1496.4688.PATRIC.KEGGprot.bhi (csbl/cdifficile_diet_interactions), a genome-scale metabolic model of an organism or community that the file does not name: subsystems with one or two reactions
The model file names no subsystems; reactions are grouped by the subsystem or pathway that their identifiers have in BiGG, VMH, KEGG or MetaCyc, so a group may be only a fragment of its pathway.
The model names genes by KEGG entries, such as cdf:CD630_07230. These are probably homologs, not this organism's own genes.

1. Pyruvate Dehydrogenase, EC 1.2.1.-, 1.2.1.M10, 1.2.4.1
   CoA + NAD + Pyruvate <=> Acetyl-CoA + NADH + CO2  (cytosol)
   Genes: cdf:CD630_07230 or cdf:CD630_00390 or lhf:JCM16775_0837 or lgo:JCM16774_1759 or cdf:CD630_00380
Subsystem: pyruvate fermentation to acetate and lactate I

1. 2-Oxoglutarate dehydrogenase complex, EC 1.2.1.M9, 1.2.4.2, 1.8.1.4
   2-Oxoglutarate + NAD + CoA <=> Succinyl-CoA + NADH + CO2  (cytosol)
   Genes: cdf:CD630_07230 or cdf:CD630_00390
Subsystem: superpathway of cytosolic glycolysis (plants), pyruvate dehydrogenase and TCA cycle

1. rxn04482
   FMN + (S)-4-Hydroxymandelate <=> FMNH2 + 4-Hydroxybenzoylformate  (cytosol)
   Genes: pdc:CDIF630_02628 or pdc:CDIF630_01416
Subsystem: Biosynthesis of vancomycin group antibiotics

1. Carbonic acid hydro-lyase, EC 4.2.1.1
   H2CO3 + H+ <=> H2O + CO2  (cytosol)
   Genes: cdf:CD630_22130 or aza:AZKH_0511
Subsystem: cyanate degradation

1. FMN reductase, EC 1.5.1.-, 1.5.1.29, 1.5.1.38
   NADPH + FMN + H+ <=> NADP + FMNH2  (cytosol)
   Genes: bmur:ABE28_013650 or fpa:FPR_06350 or bay:RBAM_004110
2. FMNH2:NAD+ oxidoreductase, EC 1.5.1.-, 1.5.1.29, 1.5.1.39
   NAD + FMNH2 <=> NADH + FMN + H+  (cytosol)
   Genes: fpa:FPR_06350 or bay:RBAM_004110
Subsystem: Butirosin and neomycin biosynthesis

1. ATP:molybdopterin adenylyltransferase, EC 2.7.7.75
   Molybdopterin + ATP <=> 5'-O-{[({[(5aR,8R,9aR)-2-amino-4-oxo-6-sulfanyl-7-sulfido-3,5,5a,8,9a,10-hexahydro-4H-pyrano[3,2-g]pteridin-8-yl]methoxy}phosphinato)oxy]phosphinato}adenosine + PPi  (cytosol)
   Genes: psub:Pelsub_P1356 or pdc:CDIF630_01900
2. Adenylyl-Molybdopterin:Molybdate Molybdate Transferase (Amp-Forming), EC 2.10.1.1
   Molybdate + 5'-O-{[({[(5aR,8R,9aR)-2-amino-4-oxo-6-sulfanyl-7-sulfido-3,5,5a,8,9a,10-hexahydro-4H-pyrano[3,2-g]pteridin-8-yl]methoxy}phosphinato)oxy]phosphinato}adenosine + H+ <=> Mo-molybdopterin + H2O + AMP  (cytosol)
   Genes: iva:Isova_2221 or lxl:KDY119_02433 or aai:AARI_04680 or dde:Dde_3228 or jaz:YQ44_04480 or vsh:BSZ05_14525 or cdf:CD630_10810
Subsystem: molybdenum cofactor biosynthesis

1. D-Chiro-Inositol:Nad+ Oxidoreductase, EC 1.1.1.18, 1.1.1.369
   (+)-chiro-inositol + NAD <=> (2R,3R,4S,5S,6R)-2,3,4,5,6-pentahydroxycyclohexanone + NADH + H+  (cytosol)
   Genes: str:Sterm_4008 or phy:AJ81_08215
2. scyllo-inositol:NADP+ oxidoreductase, EC 1.1.1.-, 1.1.1.371
   scyllo-Inositol + NADP <=> NADPH + H+ + 2-Inosose  (cytosol)
   Genes: cdf:CD630_28550
Subsystem: Inositol phosphate metabolism

1. D-Arabinose-5-Phosphate Aldose-Ketose-Isomerase, EC 5.3.1.13
   D-Ribulose5-phosphate <=> D-Arabinose5-phosphate  (cytosol)
   Genes: ncb:C0V82_16690 or pdc:CDIF630_03312 or pdc:CDIF630_03951
Subsystem: superpathway of (Kdo)2-lipid A biosynthesis

1. (E)-cinnamoyl-CoA:(R)-phenyllactate CoA-transferase, EC 2.8.3.17
   (E)-Cinnamoyl-CoA + PLCT <=> (R)-Phenyllactyl-CoA + (E)-Cinnamate + H+  (cytosol)
   Genes: cby:CLM_3725 or piv:NCTC13079_00074
Subsystem: Tropane, piperidine and pyridine alkaloid biosynthesis

1. epsilon-Caprolactone lactonohydrolase, EC 3.1.1.-, 3.1.1.17
   2-Oxepanone + H2O => 6-Hydroxyhexanoate + H+  (cytosol)
   Genes: lmoi:VV02_16325 or kphy:AOZ06_24390
2. N-cyclohexylformamide hydro-lyase, EC 4.2.1.103
   N-Cyclohexylformamide + H+ <=> Cyclohexyl isocyanide + H2O  (cytosol)
   Genes: mey:TM49_15320 or tgr:Tgr7_1680
Subsystem: Caprolactam degradation

1. Alcohol:Nad+ Oxidoreductase, EC 1.1.1.1
   (2-Naphthyl)methanol + NAD <=> 2-Naphthaldehyde + NADH + H+  (cytosol)
   Genes: pdc:CDIF630_03291 or toc:Toce_0214 or pdc:CDIF630_03250 or cdf:CD630_03340 or pfu:PF0075
2. 1-Hydroxymethylnaphthalene:Nad+ Oxidoreductase, EC 1.1.1.1
   1-Naphthalenemethanol + NAD <=> 1-Naphthaldehyde + NADH + H+  (cytosol)
   Genes: pdc:CDIF630_03291 or toc:Toce_0214 or pdc:CDIF630_03250 or cdf:CD630_03340 or pfu:PF0075
Subsystem: Naphthalene degradation

1. S-Methyl-5'-Thioadenosine Amidohydrolase, EC 3.5.4.31
   5-Methylthioadenosine + H2O + H+ <=> 5'-Deoxy-5'-methylthioinosine + NH3  (cytosol)
   Genes: cdf:CD630_20820 or abao:BEQ56_08585 or cdf:CD630_20890 or barc:AOA65_0527 or cdf:CD630_27050
Subsystem: S-methyl-5'-thioadenosine degradation III

1. GDPmannose:dolichyl-phosphate O-beta-D-mannosyltransferase, EC 2.4.1.83
   Dolichyl phosphate + H+ + GDP-mannose <=> Dolichyl phosphate D-mannose + GDP  (cytosol)
   Genes: clg:Calag_0379 or hals:D7D81_14135
Subsystem: N-Glycan biosynthesis

1. Trichloroethanol:NAD+ oxidoreductase, EC 1.1.1.1
   Chloral hydrate + NADH + H+ <=> Trichloroethanol + H2O + NAD  (cytosol)
   Genes: toc:Toce_0214 or pfu:PF0075
Subsystem: Metabolism of xenobiotics by cytochrome P450

1. Retinol Dehydrogenase, EC 1.1.1.1, 1.1.1.105
   Retinol + NAD <=> Retinal + NADH + H+  (cytosol)
   Genes: toc:Toce_0214 or pfu:PF0075
Subsystem: Retinol metabolism

1. Acetyl-Coa C-Acyltransferase, Putative / 3-Ketoacyl-Coa Thiolase, Putative, EC 2.3.1.16, 2.3.1.9
   Acetyl-CoA + Butyryl-CoA <=> 3-Oxohexanoyl-CoA + CoA  (cytosol)
   Genes: cdc:CD196_2517 or cdf:CD630_29700 or cdf:CD630_10590
2. Palmitoyl-Coa Deacylase, EC 3.1.2.2, 3.1.2.22
   H2O + Palmitoyl-CoA => CoA + H+ + Palmitate  (cytosol)
   Genes: rst:ATY39_10555 or hhy:Halhy_3688
Subsystem: Fatty acid elongation

1. Transketolase, Putative, EC 2.2.1.1
   D-fructose-6-phosphate + Glyceraldehyde3-phosphate <=> D-Xylulose5-phosphate + D-Erythrose4-phosphate  (cytosol)
   Genes: cdf:CD630_23210 or rfa:A3L23_04943 or cdf:CD630_23220 or apv:Apar_0129 or cdf:CD630_34600 or cdf:CD630_34590
2. Sedoheptulose 1,7-Bisphosphate D-Glyceraldehyde-3-Phosphate-Lyase, EC 4.1.2.-, 4.1.2.13
   Glycerone-phosphate + D-Erythrose4-phosphate <=> Sedoheptulose 1,7-bisphosphate  (cytosol)
   Genes: cdf:CD630_31350 or cdc:CD196_2932 or cdc:CD196_0388
Subsystem: Carbon fixation in photosynthetic organisms

1. 1-deoxy-1-imino-D-erythrose 4-phosphate synthase, EC 2.2.1.1
   Aminofructose 6-phosphate + ribose-5-phosphate <=> Iminoerythrose 4-phosphate + Sedoheptulose7-phosphate  (cytosol)
   Genes: cdf:CD630_23210 or rfa:A3L23_04943 or cdf:CD630_23220 or apv:Apar_0129 or cdf:CD630_34600 or cdf:CD630_34590
Subsystem: Biosynthesis of ansamycins

1. 3-Ketolactose Hydrolase, EC 3.2.1.23
   3-Ketolactose + H2O <=> 3-Keto-beta-D-galactose + beta-D-Glucose  (cytosol)
   Genes: mbas:ALGA_0699
Subsystem: lactose degradation II

1. Succinyl-CoA:citramalate CoA-transferase, EC 2.8.3.7
   S-Citramalate + Succinyl-CoA <=> L-Citramalyl-CoA + Succinate  (cytosol)
   Genes: cau:Caur_0178
Subsystem: C5-Branched dibasic acid metabolism

1. Succinyl-Coa:Malate Coa-Transferase, EC 2.8.3.-, 2.8.3.22
   L-Malate + Succinyl-CoA <=> Malyl-CoA + Succinate  (cytosol)
   Genes: cau:Caur_0178
2. 5-Methyltetrahydrofolate:Corrinoid Co-Methyltransferase, EC 2.1.1.-, 2.1.1.258, 2.3.1.169
   Corrinoid + H+ + 5-Methyltetrahydrofolate <=> Methylcorrinoid + Tetrahydrofolate  (cytosol)
   Genes: cdf:CD630_07270
Subsystem: Carbon fixation pathways in prokaryotes

1. Glutathione: 15-HPETE oxidoreductase, EC 1.11.1.9
   15(S)-HPETE + 2 GSH => Oxidized glutathione + 15(S)-HETE + H2O  (cytosol)
   Genes: hyh:D3Y59_01250
2. Glutathione: 5-HPETE oxidoreductase, EC 1.11.1.9
   5(S)-HPETE + 2 GSH => 5-HETE + H2O + Oxidized glutathione  (cytosol)
   Genes: hyh:D3Y59_01250
Subsystem: Arachidonic acid metabolism

1. 3-Hydroxy-3-(4-Methylpent-3-En-1-Yl)Glutaryl-Coa Acetate-Lyase (7-Methyl-3-Oxooct-6-Enoyl-Coa-Forming), EC 4.1.3.26, 4.1.3.4
   3-Hydroxy-3-(4-methylpent-3-en-1-yl)glutaryl-CoA <=> 7-Methyl-3-oxo-6-octenoyl-CoA + Acetate  (cytosol)
   Genes: cdf:CD630_07970
Subsystem: Geraniol degradation

1. R06113, EC 3.2.1.122, 3.2.1.93
   H2O + Trehalose 6-phosphate <=> beta-D-Glucose + beta-D-Glucose 6-phosphate  (cytosol)
   Genes: cdf:CD630_08640 or cdf:CD630_30600 or elp:P12B_c3817 or cdf:CD630_25090 or cdf:CD630_30910
Subsystem: trehalose degradation I (low osmolarity)

1. Dtdp-3-Amino-3,6-Dideoxy-Alpha-D-Galactopyranose:2-Oxoglutarate Aminotransferase, EC 2.6.1.90
   dTDP-3-amino-3,6-dideoxy-alpha-D-galactopyranose + 2-Oxoglutarate <=> TDP-3-keto-6-deoxy--alphaD-galactose + L-Glutamate  (cytosol)
   Genes: ag:AAS55722
2. Dtdp-4-Dehydro-6-Deoxy-Alpha-D-Glucopyranose:Dtdp-3-Dehydro-6-Deoxy-Alpha-D-Galactopyranose Isomerase, EC 5.3.2.3
   dTDP-4-oxo-6-deoxy-D-glucose <=> TDP-3-keto-6-deoxy--alphaD-galactose  (cytosol)
   Genes: ag:AAS55720
Subsystem: dTDP-3-acetamido-alpha-D-fucose biosynthesis

1. Estrone 3-sulfate sulfohydrolase, EC 3.1.6.1, 3.1.6.2
   Estrone 3-sulfate + H2O => Estrone + Sulfate + H+  (cytosol)
   Genes: vir:X953_15095
Subsystem: Steroid hormone biosynthesis

1. (2-Aminoethyl)phosphonate:pyruvate aminotransferase, EC 2.6.1.37
   Ciliatine + Pyruvate <=> Phosphonoacetaldehyde + L-Alanine  (cytosol)
   Genes: cdf:CD630_07400
2. 2-Phosphonoacetaldehyde phosphonohydrolase, EC 3.11.1.1
   Phosphonoacetaldehyde + H2O => Phosphate + H+ + Acetaldehyde  (cytosol)
   Genes: cdc:CD196_2693
Subsystem: Phosphonate and phosphinate metabolism

1. D-Alanine:(R)-Lactate Ligase (Adp-Forming), EC 6.1.2.1
   ATP + D-Alanine + D-Lactate <=> (2R)-2-(D-Alanyloxy)propanoic acid + ADP + Phosphate  (cytosol)
   Genes: efa:EF2294
Subsystem: vancomycin resistance I

1. Dtdp-L-Mycarose:Demethyllactenocin 4'-O-Alpha-Mycarosyltransferase, EC 2.4.1.-
   dTDP-L-mycarose + Demethyllactenocin <=> Demethylmacrocin + dTDP  (cytosol)
   Genes: ag:AAD41824
Subsystem: Biosynthesis of 12-, 14- and 16-membered macrolides

1. Atp:3'-Dephospho-Coa 5-Triphosphoribosyltransferase, EC 2.4.2.52, 2.7.8.25
   ATP + Dephospho-CoA <=> 2'-(5''-triphosphoribosyl)-3'-dephospho-CoA + Adenine  (cytosol)
   Genes: auh:AWM75_07060
Subsystem: citrate lyase activation

1. Lycopene Beta-Cyclase, EC 5.5.1.19
   Lycopene => gamma-Carotene  (cytosol)
   Genes: ava:Ava_4521
Subsystem: Carotenoid biosynthesis

1. Glu-Trna(Gln):L-Glutamine Amido-Ligase(Adp-Forming), EC 6.3.5.7
   Glu-tRNA(Gln) + H2O + ATP + L-Glutamine <=> Gln-tRNA(Gln) + ADP + Phosphate + L-Glutamate + H+  (cytosol)
   Genes: meth:MBMB1_0186
Subsystem: Aminoacyl-tRNA biosynthesis

1. Phosphoenolpyruvate:glycerone phosphotransferase, EC 2.7.1.121
   Glycerone + Phosphoenolpyruvate => Pyruvate + Glycerone-phosphate  (cytosol)
   Genes: aua:M673_19535 or alf:CFBP5473_16445 or mant:BHD05_11420
Subsystem: glycerol degradation V

1. N-(6-Aminohexanoyl)-6-aminohexanoate amidohydrolase, EC 3.5.1.46
   N-(6-Aminohexanoyl)-6-aminohexanoate + H2O <=> 2 Epsilcapramine  (cytosol)
   Genes: arr:ARUE_c40930
Subsystem: nylon-6 oligomer degradation

1. Isochorismate pyruvate-hydrolase, EC 3.3.2.1
   Isochorismate + H2O <=> 2,3-Dihydroxy-2,3-dihydrobenzoate + Pyruvate  (cytosol)
   Genes: thp:BG95_01290
Subsystem: Biosynthesis of siderophore group nonribosomal peptides

1. Udp-N-Acetyl-D-Glucosamine:Undecaprenyl-Phosphate N-Acetyl-D-Glucosamine Phosphotransferase, EC 2.7.8.33
   UDP-N-acetylglucosamine + Undecaprenylphosphate <=> Undecaprenyl diphospho N-acetyl-glucosamine + UMP  (cytosol)
   Genes: pdc:CDIF630_01367
Subsystem: enterobacterial common antigen biosynthesis

1. Androsta-1,4-Diene-3,17-Dione,Nadh:Oxygen Oxidoreductase (9Alpha-Hydroxylating), EC 1.14.13.142
   1,4-Androstadiene-3,17-dione + NADH + O2 + H+ => 9alpha-Hydroxyandrosta-1,4-diene-3,17-dione + H2O + NAD  (cytosol)
   Genes: gmr:GmarT_59890
Subsystem: Steroid degradation

1. R07385, EC 3.1.4.4
   Plasmenylethanolamine + H2O <=> 2-Acyl-1-(1-alkenyl)-sn-glycero-3-phosphate + H+ + Aminoethanol  (cytosol)
   Genes: dex:HWD60_04795
Subsystem: Ether lipid metabolism

1. (S)-3-Hydroxybutanoyl-CoA:NADP+ oxidoreductase, EC 1.1.1.157, 1.1.1.36
   3-Hydroxybutanoyl-CoA + NADP <=> NADPH + H+ + Acetoacetyl-CoA  (cytosol)
   Genes: cdf:CD630_10580
Subsystem: acetyl-CoA fermentation to butanoate II

1. 2-Hydroxy-5-methyl-cis,cis-muconic-semialdehyde formylhydrolase, EC 3.7.1.9
   2-Hydroxy-5-methyl-cis,cis-muconic semialdehyde + H2O => 2-Hydroxy-cis-hex-2,4-dienoate + Formate + H+  (cytosol)
   Genes: pnp:IJ22_48610
Subsystem: Xylene degradation

1. benzene-1,4-diol synthase, EC 3.5.4.-
   p-Aminophenol + H2O + H+ <=> NH3 + Quinol  (cytosol)
Subsystem: 4-aminophenol degradation

1. Histidase, EC 4.3.1.3
   L-Histidine => Urocanate + NH3  (cytosol)
Subsystem: L-histidine degradation I

1. Coupling Factors (F0, F1 And Cf1), EC 3.6.3.14, 7.1.2.2
   H2O [extracellular] + ATP [cytosol] + 3 H+ [extracellular] <=> ADP [cytosol] + Phosphate [cytosol] + 4 H+ [cytosol]
Subsystem: ATP biosynthesis

1. L-Aspartate-4-Semialdehyde Hydro-Lyase (Adding Pyruvate And Cyclizing), EC 4.2.1.52
   Pyruvate + L-Aspartate4-semialdehyde => Dihydrodipicolinate + 2 H2O + H+  (cytosol)
Subsystem: L-lysine biosynthesis I

1. RXN-9458.ce
   2 Fe2+ [extracellular] <=> 2 Fe2+ [cytosol]
Subsystem: iron reduction and absorption

1. Udp-N-Acetyl-D-Mannosamine:N-Acetyl-Beta-D-Glucosaminyldiphosphoundecaprenol Beta-1,4-N-Acetylmannosaminyltransferase, EC 2.4.1.187
   Undecaprenyl diphospho N-acetyl-glucosamine + UDP-N-acetyl-D-mannosamine <=> N-Acetyl-beta-D-mannosaminyl-1,4-N-acetyl-D- glucosaminyldiphosphoundecaprenol + UDP  (cytosol)
Subsystem: poly(ribitol phosphate) wall teichoic acid biosynthesis I (B. subtilis)

1. Trans-Rxn0-239.Cp
   Nitrate [extracellular] + Nitrite [extracellular] <=> Nitrite [cytosol] + Nitrate [cytosol]
Subsystem: nitrate reduction I (denitrification)

1. rxn41427_c, EC 2.8.1.m
   2 Reduced-ferredoxins + 3 H+ + H2S + L-Aspartate4-semialdehyde <=> 2 Oxidized-ferredoxins + H2O + Homocysteine  (cytosol)
Subsystem: L-methionine biosynthesis IV (archaea)

1. phosphomevalonate decarboxylase
   H+ + 5-phosphomevalonate => Isopentenyl phosphate + H2O + CO2  (cytosol)
Subsystem: mevalonate pathway II (archaea)

1. (-)-Beta-Phellandrene Synthase, EC 4.2.3.52
   Geranyldiphosphate => PPi + H+ + (-)-beta-Phellandrene  (cytosol)
Subsystem: oleoresin monoterpene volatiles biosynthesis

1. NITROGENASE-RXN, EC 1.18.6.1
   16 H2O + 16 ATP + N2 + 8 Reduced-ferredoxins <=> 16 ADP + 16 Phosphate + 2 NH3 + 6 H+ + H2 + 8 Oxidized-ferredoxins  (cytosol)
Subsystem: nitrogen fixation I (ferredoxin)

1. D-glucose transport in via proton symport
   D-Glucose [extracellular] + H+ [extracellular] <=> D-Glucose [cytosol] + H+ [cytosol]
Subsystem: 1,3-propanediol biosynthesis (engineered)